One subsystem of v4.1.2 (Halion1/dFBA-Y.lipo), a genome-scale metabolic model of Yarrowia lipolytica: 85 reactions and 52 genes.

reaction | equation | compartment | EC | gene rule | PMID
3',5'-cyclic-nucleotide phosphodiesterase | 3',5'-cyclic dAMP + H2O -> dAMP + H+ | cytoplasm | 3.1.4.53 | YALI0A08041g | -
3',5'-cyclic-nucleotide phosphodiesterase | 3',5'-cyclic IMP + H2O -> H+ + IMP | cytoplasm | 3.1.4.53 | YALI0A08041g | -
5'-nucleotidase (IMP) | H2O + IMP -> inosine + phosphate | cytoplasm | 3.1.3.99 | YALI0E11913g | 12735798
inosine phosphorylase | inosine + phosphate <-> alpha-D-ribose 1-phosphate + hypoxanthine | cytoplasm | 2.4.2.1 | YALI0F30129g | 23670538
phosphopentomutase | alpha-D-ribose 1-phosphate <-> ribose-5-phosphate | cytoplasm | 5.4.2.2, 5.4.2.7 | YALI0E02090g or YALI0E02244g | -
phosphoribosylpyrophosphate synthetase | ATP + ribose-5-phosphate -> AMP + H+ + PRPP | cytoplasm | 2.7.6.1 | (YALI0E32351g and YALI0B00836g) or (YALI0F25047g and YALI0B13552g) | 10212224
adenine phosphoribosyltransferase | adenine + PRPP -> AMP + diphosphate | cytoplasm | 2.4.2.7 | YALI0D05797g | 9864350
guanine phosphoribosyltransferase | guanine + PRPP -> diphosphate + GMP | cytoplasm | 2.4.2.8 | YALI0E16753g | -
guanylate kinase | ATP + GMP -> ADP + GDP | cytoplasm | 2.7.4.8 | YALI0C16434g | -
guanylate kinase (GMP:dATP) | dATP + GMP <-> dADP + GDP | cytoplasm | 2.7.4.8 | YALI0C16434g | -
nucleoside diphosphate kinase | ATP + dADP -> ADP + dATP | cytoplasm | 2.7.4.6 | YALI0F09229g | -
hypoxanthine phosphoribosyltransferase (Hypoxanthine) | hypoxanthine + PRPP -> diphosphate + IMP | cytoplasm | 2.4.2.8 | YALI0E16753g | -
adenylosuccinate synthase | GTP + IMP + L-aspartate -> adenylo-succinate + GDP + 2 H+ + phosphate | cytoplasm | 6.3.4.4 | YALI0E28963g | -
adenylosuccinate lyase | adenylo-succinate <-> AMP + fumarate | cytoplasm | 4.3.2.2 | YALI0B17402g | -
IMP dehydrogenase | H2O + IMP + NAD -> H+ + NADH + xanthosine-5-phosphate | cytoplasm | 1.1.1.205 | YALI0D21530g | 11003640
GMP synthase | ATP + H2O + L-glutamine + xanthosine-5-phosphate -> AMP + diphosphate + GMP + 2 H+ + L-glutamate | cytoplasm | 6.3.5.2 | YALI0B16104g | -
inosine monophosphate cyclohydrolase | phosphoribosyl-formamido-carboxamide <-> H2O + IMP | cytoplasm | 2.1.2.3, 3.5.4.10 | YALI0D24409g | -
phosphoribosylpyrophosphate amidotransferase | H2O + L-glutamine + PRPP -> 5-phosphoribosylamine + diphosphate + L-glutamate | cytoplasm | 2.4.2.14 | YALI0B15304g | -
phosphoribosylglycinamidine synthetase | 5-phosphoribosylamine + ATP + L-glycine -> 5-phospho-ribosyl-glycineamide + ADP + H+ + phosphate | cytoplasm | 6.3.3.1, 6.3.4.13 | YALI0F21010g | -
glycinamide ribotide transformylase | 10-formyl-THF + 5-phospho-ribosyl-glycineamide -> 5'-phosphoribosyl-N-formylglycineamide + H+ + THF | cytoplasm | 2.1.2.2 | YALI0D03069g | -
5'-phosphoribosylformyl glycinamidine synthetase | 5'-phosphoribosyl-N-formylglycineamide + ATP + H2O + L-glutamine -> 5'-phosphoribosyl-N-formylglycineamidine + ADP + H+ + L-glutamate + phosphate | cytoplasm | 6.3.5.3 | YALI0F30019g | -
phopshoribosylaminoimidazole synthetase | 5'-phosphoribosyl-N-formylglycineamidine + ATP -> 5'-phosphoribosyl-5-aminoimidazole + ADP + 2 H+ + phosphate | cytoplasm | 6.3.3.1, 6.3.4.13 | YALI0F21010g | -
phosphoribosylaminoimidazole-carboxylase | 5'-phosphoribosyl-5-aminoimidazole + ATP + CO2 + H2O -> ADP + H+ + phosphate + phosphoribosyl-carboxy-aminoimidazole | cytoplasm | 4.1.1.21 | YALI0B23188g | -
phosphoribosyl amino imidazolesuccinocarbozamide synthetase | ATP + L-aspartate + phosphoribosyl-carboxy-aminoimidazole -> 5'-phosphoribosyl-4-(N-succinocarboxamide)-5-aminoimidazole + ADP + H+ + phosphate | cytoplasm | 6.3.2.6 | YALI0E33033g | -
adenylosuccinate lyase (AICAR) | 5'-phosphoribosyl-4-(N-succinocarboxamide)-5-aminoimidazole -> AICAR + fumarate | cytoplasm | 4.3.2.2 | YALI0B17402g | -
phosphoribosylaminoimidazolecarboxamide formyltransferase | 10-formyl-THF + AICAR <-> phosphoribosyl-formamido-carboxamide + THF | cytoplasm | 2.1.2.3, 3.5.4.10 | YALI0D24409g | -
glycinamide ribonucleotide transformylase | 5-phospho-ribosyl-glycineamide + ATP + formate -> 5'-phosphoribosyl-N-formylglycineamide + ADP + phosphate | cytoplasm | 2.1.2.- | YALI0B23188g | -
guanosine phosphorylase | guanosine + phosphate <-> alpha-D-ribose 1-phosphate + guanine | cytoplasm | 2.4.2.1 | YALI0F30129g | 23670538
guanine deaminase | guanine + H+ + H2O -> 9H-xanthine + ammonium | cytoplasm | 3.5.4.3 | YALI0E25740g | 15565584
xanthine dehydrogenase | 9H-xanthine + H2O + NAD -> H+ + NADH + urate | cytoplasm | 1.17.1.4 | YALI0A06974g | -
urate oxidase | H2O + oxygen + urate -> hydrogen peroxide + 5-hydroxyisourate | cytoplasm | 1.7.3.3 | YALI0F09251g | -
hydroxyisourate hydrolase | H2O + 5-hydroxyisourate -> OHCU | cytoplasm | 3.5.2.17 | YALI0F22605g | -
OHCU decarboxylase | OHCU <-> allantoin + CO2 | cytoplasm | 4.1.1.97 | YALI0A01111g | -
allantoinase, reaction | allantoin + H2O <-> allantoate + H+ | cytoplasm | 3.5.2.5 | YALI0F23243g | 4604238
allantoate amidinohydrolase | allantoate + H2O <-> urea + ureidoglycolic acid | cytoplasm | 3.5.3.4 | YALI0D18337g | 4604238
ureidoglycolate hydrolase | 2 H+ + H2O + ureidoglycolic acid -> 2 ammonium + CO2 + glyoxylate | cytoplasm | 4.3.2.3 | YALI0F06710g | 1776360
3',5'-cyclic-nucleotide phosphodiesterase | 3',5'-cyclic CMP + H2O -> CMP + H+ | cytoplasm | 3.1.4.53 | YALI0A08041g | -
adenosine kinase | adenosine + ATP -> ADP + AMP + H+ | cytoplasm | 2.7.1.20 | YALI0F23463g | -
adenosine monophosphate deaminase | AMP + H+ + H2O -> ammonium + IMP | cytoplasm | 3.5.4.6 | YALI0E11495g | -
adenylate cyclase | ATP -> 3',5'-cyclic AMP + diphosphate | cytoplasm | 4.6.1.1 | YALI0B18759g | -
3',5'-cyclic-nucleotide phosphodiesterase | 3',5'-cyclic AMP + H2O -> AMP + H+ | cytoplasm | 3.1.4.17, 3.1.4.53 | YALI0A08041g or YALI0E32527g | -
adenylate kinase | AMP + ATP -> 2 ADP | cytoplasm | 2.7.4.3 | YALI0B00704g | -
adenylate kinase | AMP + ATP -> 2 ADP | mitochondrion | 2.7.4.10 | YALI0F26521g | -
adenylate kinase (GTP) | AMP + GTP <-> ADP + GDP | mitochondrion | 2.7.4.10 | YALI0F26521g | -
ATP adenylyltransferase | ADP + ATP + H+ -> P(1),P(4)-bis(5'-adenosyl) tetraphosphate + phosphate | cytoplasm | 2.7.7.5, 2.7.7.53 | YALI0F30349g | -
Ap4A hydrolase | H2O + P(1),P(4)-bis(5'-adenosyl) tetraphosphate <-> 2 ADP + 2 H+ | cytoplasm | 3.6.1.29 | YALI0E32736g | -
ATPase, cytosolic | ATP [cytoplasm] + H2O [cytoplasm] -> ADP [cytoplasm] + H+ [extracellular] + phosphate [cytoplasm] | several | 3.6.1.5, 3.6.3.6 | YALI0B22066g | 10409709
nucleoside diphosphatase | ADP + H2O -> AMP + H+ + phosphate | cytoplasm | 3.6.1.5 | YALI0C19712g | 10409709
nucleoside diphosphatase | GDP + H2O -> GMP + H+ + phosphate | cytoplasm | 3.6.1.5 | YALI0C19712g | 10409709
nucleoside diphosphatase | H2O + UDP -> H+ + phosphate + UMP | cytoplasm | 3.6.1.5 | YALI0C19712g | 10409709
nucleoside diphosphate kinase | ATP + dTDP -> ADP + dTTP | cytoplasm | 2.7.4.6 | YALI0F09229g | -
nucleoside diphosphate kinase | ATP + GDP -> ADP + GTP | cytoplasm | 2.7.4.6 | YALI0F09229g | -
nucleoside diphosphate kinase | ATP + dIDP <-> ADP + dITP | cytoplasm | 2.7.4.6 | YALI0F09229g | -
2'-Deoxyinosine-5'-triphosphate pyrophosphohydrolase | dITP + H2O -> diphosphate + H+ + 2'-deoxyinosine-5-phosphate | cytoplasm | 3.6.1.19 | YALI0B22924g | -
nucleoside diphosphate kinase | ATP + dUDP <-> ADP + dUTP | cytoplasm | 2.7.4.6 | YALI0F09229g | -
nucleoside triphosphatase | GTP + H2O -> GDP + H+ + phosphate | cytoplasm | 3.6.1.5 | YALI0C19712g | 10409709
nucleoside-diphosphate kinase (ATP:UDP) | ATP + UDP -> ADP + UTP | cytoplasm | 2.7.4.6 | YALI0F09229g | -
nucleoside triphosphatase | H2O + UTP -> H+ + phosphate + UDP | cytoplasm | 3.6.1.5 | YALI0C19712g | 10409709
phosphoglucomutase | D-glucose 6-phosphate <-> D-glucose 1-phosphate | cytoplasm | 5.4.2.2 | YALI0E02090g | 18042468, 8119301
purine-nucleoside phosphorylase | nicotinamide ribose + phosphate -> alpha-D-ribose 1-phosphate + H+ + nicotinamide | cytoplasm | 2.4.2.1, 2.4.2.28, 3.2.2.3 | YALI0F03597g and YALI0B13420g and YALI0F30129g | 17482543
guanosine phosphorylase | guanosine + phosphate <-> alpha-D-ribose 1-phosphate + guanine | mitochondrion | 2.4.2.1 | YALI0F30129g | 23670538
pyruvate kinase | ADP + H+ + phosphoenolpyruvate -> ATP + pyruvate | cytoplasm | 2.7.1.40 | YALI0F09185g | 6185493
ribonucleotide reductase | ADP + TRX1 -> dADP + H2O + TRX1 disulphide | cytoplasm | 1.17.4.1 | YALI0B03630g or YALI0D03333g or YALI0F31735g | -
ribonucleotide reductase | ADP + TRX1 -> dADP + H2O + TRX1 disulphide | nucleus | 1.17.4.1 | YALI0B03630g or YALI0D03333g or YALI0F31735g | -
ribonucleotide reductase | CDP + TRX1 -> dCDP + H2O + TRX1 disulphide | nucleus | 1.17.4.1 | YALI0B03630g or YALI0D03333g or YALI0F31735g | -
ribonucleotide reductase | GDP + TRX1 -> dGDP + H2O + TRX1 disulphide | cytoplasm | 1.17.4.1 | YALI0B03630g or YALI0D03333g or YALI0F31735g | -
deoxyguanylate kinase (dGMP:ATP) | ATP + dGMP <-> ADP + dGDP | cytoplasm | 2.7.4.8 | YALI0C16434g | -
nucleoside diphosphate kinase | ATP + dGDP -> ADP + dGTP | cytoplasm | 2.7.4.6 | YALI0F09229g | -
2'-Deoxyguanosine 5'-triphosphate diphosphohydrolase | dGTP + H2O -> dGMP + diphosphate + H+ | cytoplasm | 3.6.1.19 | YALI0B22924g | -
ribonucleotide reductase | GDP + TRX1 -> dGDP + H2O + TRX1 disulphide | nucleus | 1.17.4.1 | YALI0B03630g or YALI0D03333g or YALI0F31735g | -
sulfate adenylyltransferase | ATP + H+ + sulphate -> 5'-adenylyl sulfate + diphosphate | cytoplasm | 2.7.7.4 | YALI0B08184g | 197388
adenylyl-sulfate kinase | 5'-adenylyl sulfate + ATP -> 3'-phospho-5'-adenylyl sulfate + ADP + H+ | cytoplasm | 2.7.1.25 | YALI0E00418g | 1654509
ADP-ribose ribophosphohydrolase | H2O + ADP-ribose -> AMP + 2 H+ + ribose-5-phosphate | cytoplasm | 3.6.1.13 | YALI0F26125g | -
GTP diphosphohydrolase (diphosphate-forming); | GTP + H2O -> diphosphate + GMP + H+ | cytoplasm | 3.6.1.19 | YALI0B22924g | -
GTP diphosphate-lyase (cyclizing; 3',5'-cyclic-GMP-forming) | GTP + H2O -> 3',5'-cyclic GMP + diphosphate + H+ | cytoplasm | 4.6.1.1 | YALI0B18759g | -
3',5'-cyclic-nucleotide phosphodiesterase | 3',5'-cyclic GMP + H2O -> GMP + H+ | cytoplasm | 3.1.4.53 | YALI0A08041g | -
nucleoside diphosphatase | CDP + H2O -> CMP + H+ + phosphate | cytoplasm | 3.6.1.5 | YALI0C19712g | -
nucleoside diphosphatase | H2O + IDP -> H+ + IMP + phosphate | cytoplasm | 3.6.1.5 | YALI0C19712g | -
nucleoside diphosphate kinase | ATP + CDP -> ADP + CTP | cytoplasm | 2.7.4.6 | YALI0F09229g | -
nucleoside triphosphatase | CTP + H2O -> CDP + H+ + phosphate | cytoplasm | 3.6.1.5 | YALI0C19712g | -
ribonucleotide reductase | CDP + TRX1 -> dCDP + H2O + TRX1 disulphide | cytoplasm | 1.17.4.1 | YALI0B03630g or YALI0D03333g or YALI0F31735g | -
nucleoside diphosphate kinase | ATP + dCDP -> ADP + dCTP | cytoplasm | 2.7.4.6 | YALI0F09229g | -
nucleoside diphosphate kinase | ATP + IDP -> ADP + ITP | cytoplasm | 2.7.4.6 | YALI0F09229g | -
nucleoside triphosphatase | H2O + ITP -> H+ + IDP + phosphate | cytoplasm | 3.6.1.5 | YALI0C19712g | -
Inosine 5'-triphosphate pyrophosphohydrolase | H2O + ITP -> diphosphate + H+ + IMP | cytoplasm | 3.6.1.19 | YALI0B22924g | -

Genes: YALI0A08041g, YALI0E32527g, YALI0E11913g, YALI0F30019g, YALI0D05797g, YALI0F23463g, YALI0E11495g, YALI0B18759g, YALI0B00704g, YALI0F26521g, YALI0B17402g, YALI0E28963g, YALI0E00418g, YALI0D18337g, YALI0F23243g, YALI0E32736g, YALI0F30349g, YALI0B22066g, YALI0C16434g, YALI0D03069g, YALI0B16104g, YALI0E25740g, YALI0E16753g, YALI0D21530g, YALI0D24409g, YALI0C19712g, YALI0F09229g, YALI0F21010g, YALI0E02090g, YALI0E02244g, YALI0E33033g, YALI0B23188g, YALI0B15304g, YALI0E32351g, YALI0B00836g, YALI0F25047g, YALI0B13552g, YALI0F03597g, YALI0B13420g, YALI0F30129g, YALI0F09185g, YALI0B03630g, YALI0D03333g, YALI0F31735g, YALI0B08184g, YALI0F06710g, YALI0F26125g, YALI0A06974g, YALI0F09251g, YALI0F22605g, YALI0A01111g, YALI0B22924g

Subsystem: Purine metabolism